Valine, leucine and isoleucine biosynthesis in Pseudoalteromonas luteoviolacea
Subsystem of KBase model GCF_001750165.1, a genome-scale metabolic model of Pseudoalteromonas luteoviolacea. It holds 9 reactions and 7 genes.
The model file names no subsystems; reactions are grouped by the subsystem or pathway that their identifiers have in BiGG, VMH, KEGG or MetaCyc, so a group may be only a fragment of its pathway.

reaction | equation | compartment | EC | gene rule | PMID
acetyl-CoA:3-methyl-2-oxobutanoate C-acetyltransferase (thioester-hydrolysing, carboxymethyl-forming) | H2O + Acetyl-CoA + 3-Methyl-2-oxobutanoate => CoA + H+ + 2-Isopropylmalate | cytosol | 2.3.3.13, 4.1.3.12 | S4054249_RS19895 | -
2-Isopropylmalate hydro-lyase | 2-Isopropylmalate <=> H2O + 2-Isopropylmaleate | cytosol | 4.2.1.33 | S4054249_RS19880 or S4054249_RS19885 or (S4054249_RS19880 and S4054249_RS19885) | -
3-Isopropylmalate hydro-lyase | 3-Isopropylmalate <=> H2O + 2-Isopropylmaleate | cytosol | 4.2.1.33 | S4054249_RS19880 or S4054249_RS19885 or (S4054249_RS19880 and S4054249_RS19885) | -
(S)-2-Aceto-2-hydroxybutanoate:NADP+ oxidoreductase (isomerizing) | 2-Aceto-2-hydroxybutanoate <=> (R)-3-Hydroxy-3-methyl-2-oxopentanoate | cytosol | 1.1.1.86, 5.4.99.3 | S4054249_RS15560 | -
(R)-2,3-Dihydroxy-3-methylpentanoate:NADP+ oxidoreductase (isomerizing) | NADP + 2,3-Dihydroxy-3-methylvalerate <=> NADPH + H+ + (R)-3-Hydroxy-3-methyl-2-oxopentanoate | cytosol | 1.1.1.86 | S4054249_RS15560 | -
3-Isopropylmalate:NAD+ oxidoreductase | NAD + 3-Isopropylmalate <=> NADH + H+ + 2-isopropyl-3-oxosuccinate | cytosol | 1.1.1.85 | S4054249_RS19890 | -
L-Isoleucine:NAD+ oxidoreductase(deaminating) | H2O + NAD + L-Isoleucine <=> NADH + NH3 + H+ + 3MOP | cytosol | 1.4.1.9 | S4054249_RS14970 | -
(R)-2,3-Dihydroxy-3-methylpentanoate hydro-lyase | 2,3-Dihydroxy-3-methylvalerate => H2O + 3MOP | cytosol | 4.2.1.9 | S4054249_RS01470 | -
(R)-2,3-Dihydroxy-3-methylbutanoate:NADP+ oxidoreductase (isomerizing) | NADP + 2,3-Dihydroxy-isovalerate <=> NADPH + H+ + 2-Oxo-3-hydroxyisovalerate | cytosol | 1.1.1.86 | S4054249_RS15560 | -

Genes: S4054249_RS19895, S4054249_RS15560, S4054249_RS19880, S4054249_RS19885, S4054249_RS19890, S4054249_RS14970, S4054249_RS01470